De Novo Triacylglycerol Biosynthesis TG(14:1(9Z)/18:1(9Z)/20:4(8Z,11Z,14Z,17Z)) (SMP0020855, PW021730)

Organism: Homo sapiens
Category: Metabolic

Reactions and transport:
1. NADH + Dihydroxyacetone phosphate + Hydrogen Ion => NAD + Glycerol 3-phosphate; catalyst: Glycerol-3-phosphate dehydrogenase [NAD(+)], cytoplasmic (GPD1)
2. Myristoleoyl-CoA + Glycerol 3-phosphate => Coenzyme A + LPA(14:1(9Z)/0:0); catalyst: Glycerol-3-phosphate acyltransferase 1, mitochondrial (GPAM)
3. Oleoyl-CoA + LPA(14:1(9Z)/0:0) => Coenzyme A + PA(14:1(9Z)/18:1(9Z)); catalyst: 1-acyl-sn-glycerol-3-phosphate acyltransferase alpha (AGPAT1)
4. Water + PA(14:1(9Z)/18:1(9Z)) => DG(14:1(9Z)/18:1(9Z)/0:0) + Phosphate; catalyst: Phosphatidate phosphatase LPIN1 (LPIN1)
5. DG(14:1(9Z)/18:1(9Z)/0:0) + Eicosatetraenoyl-CoA => Coenzyme A + TG(14:1(9Z)/18:1(9Z)/20:4(8Z,11Z,14Z,17Z)); catalyst: Diacylglycerol O-acyltransferase 1 (DGAT1)

Linked pathways:
Glycolysis via Dihydroxyacetone phosphate

Proteins:
Glycerol-3-phosphate acyltransferase 1, mitochondrial (GPAM, Q9HCL2); Glycerol-3-phosphate dehydrogenase [NAD(+)], cytoplasmic (GPD1, P21695); 1-acyl-sn-glycerol-3-phosphate acyltransferase alpha (AGPAT1, Q99943); Diacylglycerol O-acyltransferase 1 (DGAT1, O75907); Phosphatidate phosphatase LPIN1 (LPIN1, Q14693)

Metabolites:
Coenzyme A; DG(14:1(9Z)/18:1(9Z)/0:0); Dihydroxyacetone phosphate; Eicosatetraenoyl-CoA; Glycerol 3-phosphate; Hydrogen Ion; LPA(14:1(9Z)/0:0); Myristoleoyl-CoA; NAD; NADH; Oleoyl-CoA; PA(14:1(9Z)/18:1(9Z)); Phosphate; TG(14:1(9Z)/18:1(9Z)/20:4(8Z,11Z,14Z,17Z)); Water

Summary:
A triglyceride (TG, triacylglycerol, TAG, or triacylglyceride) is an ester derived from glycerol and three fatty acids. Triglycerides are the main constituents of body fat in humans and other animals, as well as vegetable fat. They are also present in the blood to enable the bidirectional transference of adipose fat and blood glucose from the liver, and are a major component of human skin oils. (Wikipedia) De novo biosynthesis of triglycerides is also known as the phosphatidic acid pathway, and it is mainly associated with the liver and adipose tissue. All membrane-localized enzymes are coloured dark green in the image. First, dihydroxyacetone phosphate (or glycerone phosphate) from glycolysis is used by the cytosolic enzyme glycerol-3-phosphate dehydrogenase [NAD(+)] to synthesize sn-glycerol 3-phosphate. Second, the mitochondrial outer membrane enzyme glycerol-3-phosphate acyltransferase esterifies an acyl-group to the sn-1 position of sn-glycerol 3-phosphate to form 1-acyl-sn-glycerol 3-phosphate (lysophosphatidic acid or LPA). The next three steps are localized to the endoplasmic reticulum membrane. The enzyme 1-acyl-sn-glycerol-3-phosphate acyltransferase converts LPA into phosphatidic acid (1,2-diacyl-sn-glycerol 3-phosphate) by esterifying an acyl-group to the sn-2 position of the glycerol backbone. Next, magnesium-dependent phosphatidate phosphatase catalyzes the conversion of phosphatidic acid into diacylglycerol. Last, the enzyme diacylglycerol O-acyltransferase synthesizes triacylglycerol from diacylglycerol and a fatty acyl-CoA.

References:
PMID 18238778, PMID 21873652, PMID 16214399, PMID 8944226, PMID 24549054, PMID 7772607, PMID 14702039, PMID 17974005